Pyrimidine catabolism in Staphylococcus aureus M0154
Subsystem of AGORA2 Staphylococcus aureus M0154, a genome-scale metabolic model of Staphylococcus aureus M0154, version 2.01. It holds 10 reactions and 4 genes.

- dCMP + H2O + H+ <=> dUMP + Ammonium in the cytosol. DCMP Deaminase (EC 3.5.4.12), encoded by UG7_RS15820.
- dUMP + H2O => Deoxyuridine + phosphate in the cytosol. 5-Nucleotidase (dUMP) (EC 3.1.3.5, 3.1.3.89), encoded by UG7_RS08230.
- H2O + UMP => phosphate + Uridine in the cytosol. 5-Nucleotidase (UMP) (EC 3.1.3.5), encoded by UG7_RS08230.
- phosphate + Uridine <=> alpha-D-Ribose 1-phosphate + uracil in the cytosol. Pyrimidine-Nucleoside Phosphorylase (Uracil) (EC 2.4.2.2, 2.4.2.3), encoded by UG7_RS05275.
- cytosine + alpha-D-Ribose 1-phosphate <=> Cytidine + phosphate in the cytosol. pyrimidine nucleoside phosphorylase cytosine (EC 2.4.2.2), encoded by UG7_RS05275.
- Cytidine + H2O + H+ => Ammonium + Uridine in the cytosol. Cytidine Deaminase (EC 3.5.4.5), encoded by UG7_RS15720.
- dCMP + H2O => Deoxycytidine + phosphate in the cytosol. 5-Nucleotidase (dCMP) (EC 3.1.3.5, 3.1.3.89), encoded by UG7_RS08230.
- Deoxycytidine + H2O + H+ => Deoxyuridine + Ammonium in the cytosol. Deoxycytidine Deaminase (EC 3.5.4.5), encoded by UG7_RS15720.
- CMP + H2O => Cytidine + phosphate in the cytosol. 5-Nucleotidase (CMP) (EC 3.1.3.5, 3.1.3.91), encoded by UG7_RS08230.
- dTMP + H2O => phosphate + Thymidine in the cytosol. 5-Nucleotidase (dTMP) (EC 3.1.3.35, 3.1.3.5, 3.1.3.89), encoded by UG7_RS08230.

Genes: UG7_RS15720, UG7_RS15820, UG7_RS08230, UG7_RS05275